Pentose phosphate pathway in Bradyrhizobium japonicum USDA 6
Subsystem of AGORA2 Bradyrhizobium japonicum USDA 6, a genome-scale metabolic model of Bradyrhizobium japonicum USDA 6, version 2.01. It holds 35 reactions and 47 genes.

reaction | equation | compartment | EC | gene rule | PMID
5-dehydro-D-gluconate reductase | 5-Dehydro-D-gluconate + H+ + NADPH <-> D-gluconate + NADP+ | cytosol | 1.1.1.69 | g.23376.CDS.4178 or g.23376.CDS.2541 | -
gluconate 2-dehydrogenase (acceptor) | FAD + D-gluconate -> 2-Dehydro-D-gluconate + FADH2 | cytosol | 1.1.99.3 | g.23376.CDS.4422 or g.23376.CDS.4226 | -
D-Glucono-1,5-lactone lactonohydrolase | Gluconolactone + H2O <-> D-gluconate + H+ | cytosol | 3.1.1.17 | 1037409.3.peg.3044 or 1037409.3.peg.327 or 1037409.3.peg.6416 or 1037409.3.peg.6862 or 1037409.3.peg.7001 or 1037409.3.peg.7009 | -
Gluconate dehydratase | D-gluconate -> 2-Dehydro-3-deoxy-D-gluconate + H2O | cytosol | 4.2.1.39 | 1037409.3.peg.2745 or 1037409.3.peg.4537 | -
gluconokinase | ATP + D-gluconate -> 6-Phospho-D-gluconate + ADP + H+ | cytosol | 2.7.1.12 | g.23376.CDS.2313 or g.23376.CDS.2313 | -
6-phosphogluconate dehydratase | 6-Phospho-D-gluconate -> 2-Dehydro-3-deoxy-D-gluconate 6-phosphate + H2O | cytosol | 4.2.1.12 | - | -
2-dehydro-3-deoxy-phosphogluconate aldolase | 2-Dehydro-3-deoxy-D-gluconate 6-phosphate -> Glyceraldehyde 3-phosphate + Pyruvate | cytosol | 4.1.2.14 | - | -
2-Deoxy-D-ribose-5-phosphate acetaldehyde-lyase | 2-deoxy-D-ribose 5-phosphate(2-) <-> Acetaldehyde + Glyceraldehyde 3-phosphate | cytosol | 4.1.2.4 | g.23376.CDS.4507 | -
Transaldolase | Glyceraldehyde 3-phosphate + Sedoheptulose 7-phosphate <-> D-Erythrose 4-phosphate + D-Fructose 6-phosphate | cytosol | 2.2.1.2 | 1037409.3.2685_41.peg | -
Sedoheptulose 1,7-bisphosphate D-glyceraldehyde-3-phosphate-lyase | Sedoheptulose 1,7-bisphosphate <-> Dihydroxyacetone phosphate + D-Erythrose 4-phosphate | cytosol | 4.1.2.13 | (g.23376.CDS.8075 or g.23376.CDS.7361 or g.23376.CDS.8618) or g.23376.CDS.8051 | -
Transketolase | D-Erythrose 4-phosphate + D-xylulose 5-phosphate(2-) <-> D-Fructose 6-phosphate + Glyceraldehyde 3-phosphate | cytosol | 2.2.1.1 | 1037409.3.7282_42.peg or 1037409.3.7759_43.peg or 1037409.3.7760_44.peg or 1037409.3.8263_42.peg | -
Transketolase | alpha-D-Ribose 5-phosphate + D-xylulose 5-phosphate(2-) <-> Glyceraldehyde 3-phosphate + Sedoheptulose 7-phosphate | cytosol | 2.2.1.1 | 1037409.3.7282_42.peg or 1037409.3.7759_43.peg or 1037409.3.7760_44.peg or 1037409.3.8263_42.peg | -
ATPSedoheptulose 7-phosphate 1-phosphotransferase | ATP + Sedoheptulose 7-phosphate -> ADP + H+ + Sedoheptulose 1,7-bisphosphate | cytosol | 2.7.1.11 | g.23376.CDS.7049 | -
Phosphogluconate Dehydrogenase | 6-Phospho-D-gluconate + NADP+ -> CO2 + NADPH + D-ribulose 5-phosphate(2-) | cytosol | 1.1.1.351, 1.1.1.44 | 1037409.3.2684_18.peg | -
Ribulose 5-Phosphate 3-Epimerase | D-ribulose 5-phosphate(2-) <-> D-xylulose 5-phosphate(2-) | cytosol | 5.1.3.1 | (g.23376.CDS.4473 or g.23376.CDS.7578) or g.23376.CDS.8598 | -
D-Xylulose 5-phosphate D-glyceraldehyde-3-phosphate-lyase | phosphate + D-xylulose 5-phosphate(2-) -> Acetyl phosphate + Glyceraldehyde 3-phosphate + H2O | cytosol | 4.1.2.22 | g.23376.CDS.7178 | -
Ribose-5-Phosphate Isomerase | alpha-D-Ribose 5-phosphate <-> D-ribulose 5-phosphate(2-) | cytosol | 5.3.1.6 | 1037409.3.5786_40.peg or 1037409.3.6170_39.peg | -
Deoxyribokinase | ATP + 2-deoxy-D-ribose -> 2-deoxy-D-ribose 5-phosphate(2-) + ADP + H+ | cytosol | 2.7.1.15 | g.23376.CDS.4161 or g.23376.CDS.1614 or g.23376.CDS.7189 | -
2-Deoxy-D-Ribose 1-Phosphate 1, 5-Phosphomutase Ec:5.4.2.7 | 2-Deoxy-D-ribose 1-phosphate <-> 2-deoxy-D-ribose 5-phosphate(2-) | cytosol | 5.4.2.7 | g.23376.CDS.8287 or g.23376.CDS.7963 | -
beta-D-Glucose-6-phosphateNADP+ 1-oxoreductase | beta-D-glucose 6-phosphate + NADP+ <-> 6-phospho-D-glucono-1,5-lactone + H+ + NADPH | cytosol | 1.1.1.49 | 1037409.3.2683_46.peg | -
6-Phosphogluconolactonase | 6-phospho-D-glucono-1,5-lactone + H2O -> 6-Phospho-D-gluconate + H+ | cytosol | 3.1.1.31 | 1037409.3.2682_31.peg or 1037409.3.317_32.peg | -
glucose 6-phosphate dehydrogenase | D-Glucose 6-phosphate + NADP+ -> 6-phospho-D-glucono-1,5-lactone + H+ + NADPH | cytosol | - | 1037409.3.2683_46.peg | -
Glucose dehydrogenase (ubiquinone-8 as acceptor), periplasmatic | D-glucose [periplasm] + H2O [periplasm] + Ubiquinone-8 [cytosol] -> D-gluconate [periplasm] + H+ [periplasm] + Ubiquinol-8 [cytosol] | several | - | - | -
beta-D-Glucose:NAD+ 1-oxoreductase | beta D-glucose + NAD+ <-> Gluconolactone + H+ + NADH | cytosol | 1.1.1.47 | 1037409.3.2237_16.peg | -
beta-D-Glucose:NADP+ 1-oxoreductase | beta D-glucose + NADP+ <-> Gluconolactone + H+ + NADPH | cytosol | 1.1.1.47 | 1037409.3.2237_16.peg | -
beta-D-Glucose:quinone 1-oxoreductase (menaquinone), irreversible | beta D-glucose + Menaquinone 8 -> Gluconolactone + Menaquinol 8 | cytosol | - | 1037409.3.peg.3492 or 1037409.3.peg.3986 | -
beta-D-Glucose:quinone 1-oxoreductase (ubiquinone), irreversible | beta D-glucose + Ubiquinone-8 -> Gluconolactone + Ubiquinol-8 | cytosol | - | 1037409.3.peg.3492 or 1037409.3.peg.3986 | -
L-idonate 5-dehydrogenase | 5-Dehydro-D-gluconate + H+ + NADH <-> L-Idonate + NAD+ | cytosol | 1.1.1.264 | (g.23376.CDS.4052 or g.23376.CDS.2330) or (g.23376.CDS.4052 or g.23376.CDS.2330) | -
L-indonate 5-dehydrogenase (NADP) | 5-Dehydro-D-gluconate + H+ + NADPH -> L-Idonate + NADP+ | cytosol | 1.1.1.264 | (g.23376.CDS.4052 or g.23376.CDS.2330) or (g.23376.CDS.4052 or g.23376.CDS.2330) | -
Phosphopentomutase | alpha-D-Ribose 1-phosphate <-> alpha-D-Ribose 5-phosphate | cytosol | 5.4.2.-, 5.4.2.2, 5.4.2.7 | g.23376.CDS.7963 or g.23376.CDS.8287 | -
Phosphoribosylpyrophosphate Synthetase | ATP + alpha-D-Ribose 5-phosphate <-> AMP + H+ + 5-Phospho-alpha-D-ribose 1-diphosphate | cytosol | 2.7.6.1 | g.23376.CDS.1261 | -
Ribokinase | ATP + D-ribose -> ADP + H+ + alpha-D-Ribose 5-phosphate | cytosol | 2.7.1.15 | g.23376.CDS.4161 or g.23376.CDS.1614 or g.23376.CDS.7189 | -
D-Ribulokinase | ATP + D-ribulose -> ADP + H+ + D-ribulose 5-phosphate(2-) | cytosol | 2.7.1.47 | g.23376.CDS.6318 | -
L-ribulokinase (L-ribulose) | ATP + L-Ribulose -> ADP + H+ + L-Ribulose 5-phosphate | cytosol | 2.7.1.16 | - | -
Xylulokinase | ATP + D-xylulose -> ADP + H+ + D-xylulose 5-phosphate(2-) | cytosol | 2.7.1.17 | g.23376.CDS.1558 | -